AGORA2 Escherichia coli P0304777 2: NAD metabolism
Organism: Escherichia coli P0304777 2
18 reactions and 16 genes.

reaction | equation | compartment | EC | gene rule | PMID
L-aspartate oxidase | L-aspartate + H2O + O2 → Hydrogen peroxide + Ammonium + Oxaloacetate | cytosol | 1.4.3.16 | ECP03047772_RS15590 | -
L-aspartate oxidase | L-aspartate + Fumarate → H+ + Iminoaspartate + Succinate | cytosol | 1.4.3.16 | - | -
quinolinate synthase | Dihydroxyacetone phosphate + Iminoaspartate → 2 H2O + phosphate + quinolinate(2-) | cytosol | 4.1.99.- | 1116164.3.994.peg | -
Nicotinate-Nucleotide Diphosphorylase (Carboxylating) | 2 H+ + 5-Phospho-alpha-D-ribose 1-diphosphate + quinolinate(2-) → CO2 + Nicotinate D-ribonucleotide + Diphosphate | cytosol | 2.4.2.19 | 1116164.3.506.peg | -
Nicotinate-Nucleotide Adenylyltransferase | ATP + H+ + Nicotinate D-ribonucleotide → Deamino-NAD+ + Diphosphate | cytosol | 2.7.7.1, 2.7.7.18 | 1116164.3.928_4.peg | -
NAD synthase (nh3) | ATP + Deamino-NAD+ + Ammonium → AMP + H+ + NAD+ + Diphosphate | cytosol | 6.3.1.5, 6.3.5.1 | 1116164.3.2035.peg | -
Nicotinate-nucleotide dimethylbenzimidazole phosphoribosyltransferase | 5,6-Dimethylbenzimidazole + Nicotinate D-ribonucleotide → N1-(5-Phospho-alpha-D-ribosyl)-5,6-dimethylbenzimidazole + H+ + Nicotinate | cytosol | 2.4.2.21 | ECP03047772_RS12140 | -
NAPRTase | H+ + Nicotinate + 5-Phospho-alpha-D-ribose 1-diphosphate → Nicotinate D-ribonucleotide + Diphosphate | cytosol | 2.4.2.11 | ECP03047772_RS06295 | -
Nicotinate D-Ribonucleotide Phosphohydrolase | H2O + Nicotinate D-ribonucleotide → Nicotinate D-ribonucleoside + phosphate | cytosol | 3.1.3.-, 3.1.3.5 | ECP03047772_RS12470 | -
nucleotide phosphatase | H+ + Nicotinate + alpha-D-Ribose 1-phosphate ⇌ Nicotinate D-ribonucleoside + phosphate | cytosol | 2.4.2.1 | ECP03047772_RS25970 | -
L-aspartate oxidase | L-aspartate + O2 → Hydrogen peroxide + H+ + Iminoaspartate | cytosol | 1.4.3.16 | 1116164.3.3014.peg | -
NAD Kinase | ATP + NAD+ → ADP + H+ + NADP+ | cytosol | 2.7.1.23 | ECP03047772_RS15965 | -
NAD kinase (dTTP) | dTTP + NAD+ → dTDP + H+ + NADP+ | cytosol | 2.7.1.23 | ECP03047772_RS15965 | -
nicotinamide-nucleotide adenylyltransferase | ATP + H+ + NMN → NAD+ + Diphosphate | cytosol | 2.7.7.1, 2.7.7.18 | ECP03047772_RS26000 | -
NMN phosphatase | ADP + H+ + NMN → ATP + N-Ribosylnicotinamide | cytosol | 3.1.3.2 | ECP03047772_RS26000 | -
Purine-Nucleoside Phosphorylase | phosphate + N-Ribosylnicotinamide ⇌ H+ + Nicotinamide + alpha-D-Ribose 1-phosphate | cytosol | 2.4.2.-, 2.4.2.1 | ECP03047772_RS25970 | -
nicotinamidase | H2O + Nicotinamide → Nicotinate + Ammonium | cytosol | 3.5.1.19 | ECP03047772_RS10720 | -
NAD(P) transhydrogenase (B-specific) | NAD+ + NADPH ⇌ NADH + NADP+ | cytosol | 1.6.1.1 | ECP03047772_RS23490 or ECP03047772_RS09835 or ECP03047772_RS09830 | -

Genes: ECP03047772_RS15590, 1116164.3.3014.peg, ECP03047772_RS15965, 1116164.3.2035.peg, ECP03047772_RS06295, ECP03047772_RS26000, ECP03047772_RS10720, 1116164.3.928_4.peg, ECP03047772_RS12140, 1116164.3.506.peg, ECP03047772_RS25970, ECP03047772_RS12470, 1116164.3.994.peg, ECP03047772_RS23490, ECP03047772_RS09835, ECP03047772_RS09830